Metabolic pathways - Ectopseudomonas oleovorans (part 1 of 8)
KEGG pathway ppse01100
Organism: Ectopseudomonas oleovorans (Prokaryotes > Bacteria > other Gammaproteobacteria > Ectopseudomonas)
The steps and any description are KEGG's general ones. This genome's genes are matched to them by orthology.
Class: Pathway map

Fatty acid biosynthesis, elongation (module M00083, complete in this genome)
(1) Acetyl-[acyl-carrier protein] + Malonyl-[acyl-carrier protein] <=> Acetoacetyl-[acp]. Acetyl-[acyl-carrier protein] + Malonyl-[acyl-carrier protein] <=> Acetoacetyl-[acp] + CO2 + Acyl-carrier protein (R04355, EC 2.3.1.179, 2.3.1.41). Catalysed by 3-oxoacyl-[acyl-carrier-protein] synthase I: fabB (BN5_1792); 3-oxoacyl-[acyl-carrier-protein] synthase II: fabF (BN5_1458).
(2) Acetoacetyl-[acp] <=> (3R)-3-Hydroxybutanoyl-[acyl-carrier protein]. (3R)-3-Hydroxybutanoyl-[acyl-carrier protein] + NADP+ <=> Acetoacetyl-[acp] + NADPH + H+ (R04533, EC 1.1.1.100). Catalysed by 3-oxoacyl-[acyl-carrier protein] reductase: fabG1 (BN5_0853), fabG3 (BN5_1456), fabG7 (BN5_3192).
(3) (3R)-3-Hydroxybutanoyl-[acyl-carrier protein] <=> But-2-enoyl-[acyl-carrier protein]. (3R)-3-Hydroxybutanoyl-[acyl-carrier protein] <=> But-2-enoyl-[acyl-carrier protein] + H2O (R04428, EC 4.2.1.59). Catalysed by 3-hydroxyacyl-[acyl-carrier protein] dehydratase / trans-2-decenoyl-[acyl-carrier protein] isomerase: fabA (BN5_1793); 3-hydroxyacyl-[acyl-carrier-protein] dehydratase: fabZ (BN5_2823).
(4) But-2-enoyl-[acyl-carrier protein] <=> Butyryl-[acp]. Butyryl-[acp] + NAD+ <=> But-2-enoyl-[acyl-carrier protein] + NADH + H+ (R04429, EC 1.3.1.9). Catalysed by enoyl-[acyl-carrier protein] reductase I: fabI1 (BN5_2226), fabI3 (BN5_4100). Alternatively: Butyryl-[acp] + NADP+ <=> But-2-enoyl-[acyl-carrier protein] + NADPH + H+ (R04430, EC 1.3.1.10). Catalysed by enoyl-[acyl-carrier protein] reductase I: fabI1, fabI3.
(5) Butyryl-[acp] + Malonyl-[acyl-carrier protein] <=> 3-Oxohexanoyl-[acp]. Butyryl-[acp] + Malonyl-[acyl-carrier protein] <=> 3-Oxohexanoyl-[acp] + CO2 + Acyl-carrier protein (R04952, EC 2.3.1.179, 2.3.1.41). Catalysed by 3-oxoacyl-[acyl-carrier-protein] synthase I: fabB; 3-oxoacyl-[acyl-carrier-protein] synthase II: fabF.
(6) 3-Oxohexanoyl-[acp] <=> (3R)-3-Hydroxyhexanoyl-[acyl-carrier protein]. (3R)-3-Hydroxyhexanoyl-[acyl-carrier protein] + NADP+ <=> 3-Oxohexanoyl-[acp] + NADPH + H+ (R04953, EC 1.1.1.100). Catalysed by 3-oxoacyl-[acyl-carrier protein] reductase: fabG1, fabG3, fabG7.
(7) (3R)-3-Hydroxyhexanoyl-[acyl-carrier protein] <=> trans-Hex-2-enoyl-[acp]. (3R)-3-Hydroxyhexanoyl-[acyl-carrier protein] <=> trans-Hex-2-enoyl-[acp] + H2O (R04954, EC 4.2.1.59). Catalysed by 3-hydroxyacyl-[acyl-carrier protein] dehydratase / trans-2-decenoyl-[acyl-carrier protein] isomerase: fabA; 3-hydroxyacyl-[acyl-carrier-protein] dehydratase: fabZ.
(8) trans-Hex-2-enoyl-[acp] <=> Hexanoyl-[acp]. Hexanoyl-[acp] + NAD+ <=> trans-Hex-2-enoyl-[acp] + NADH + H+ (R04955, EC 1.3.1.9). Catalysed by enoyl-[acyl-carrier protein] reductase I: fabI1, fabI3. Alternatively: Hexanoyl-[acp] + NADP+ <=> trans-Hex-2-enoyl-[acp] + NADPH + H+ (R04956, EC 1.3.1.10). Catalysed by enoyl-[acyl-carrier protein] reductase I: fabI1, fabI3.
(9) Hexanoyl-[acp] + Malonyl-[acyl-carrier protein] <=> 3-Oxooctanoyl-[acp]. Hexanoyl-[acp] + Malonyl-[acyl-carrier protein] <=> 3-Oxooctanoyl-[acp] + CO2 + Acyl-carrier protein (R04957, EC 2.3.1.179, 2.3.1.41). Catalysed by 3-oxoacyl-[acyl-carrier-protein] synthase I: fabB; 3-oxoacyl-[acyl-carrier-protein] synthase II: fabF.
(10) 3-Oxooctanoyl-[acp] <=> (3R)-3-Hydroxyoctanoyl-[acyl-carrier protein]. (3R)-3-Hydroxyoctanoyl-[acyl-carrier protein] + NADP+ <=> 3-Oxooctanoyl-[acp] + NADPH + H+ (R04536, EC 1.1.1.100). Catalysed by 3-oxoacyl-[acyl-carrier protein] reductase: fabG1, fabG3, fabG7.
(11) (3R)-3-Hydroxyoctanoyl-[acyl-carrier protein] <=> trans-Oct-2-enoyl-[acp]. (3R)-3-Hydroxyoctanoyl-[acyl-carrier protein] <=> trans-Oct-2-enoyl-[acp] + H2O (R04537, EC 4.2.1.59). Catalysed by 3-hydroxyacyl-[acyl-carrier protein] dehydratase / trans-2-decenoyl-[acyl-carrier protein] isomerase: fabA; 3-hydroxyacyl-[acyl-carrier-protein] dehydratase: fabZ.
(12) trans-Oct-2-enoyl-[acp] <=> Octanoyl-[acp]. Octanoyl-[acp] + NAD+ <=> trans-Oct-2-enoyl-[acp] + NADH + H+ (R04958, EC 1.3.1.9). Catalysed by enoyl-[acyl-carrier protein] reductase I: fabI1, fabI3. Alternatively: Octanoyl-[acp] + NADP+ <=> trans-Oct-2-enoyl-[acp] + NADPH + H+ (R04959, EC 1.3.1.10). Catalysed by enoyl-[acyl-carrier protein] reductase I: fabI1, fabI3.
(13) Octanoyl-[acp] + Malonyl-[acyl-carrier protein] <=> 3-Oxodecanoyl-[acp]. Octanoyl-[acp] + Malonyl-[acyl-carrier protein] <=> 3-Oxodecanoyl-[acp] + CO2 + Acyl-carrier protein (R04960, EC 2.3.1.179, 2.3.1.41). Catalysed by 3-oxoacyl-[acyl-carrier-protein] synthase I: fabB; 3-oxoacyl-[acyl-carrier-protein] synthase II: fabF.
(14) 3-Oxodecanoyl-[acp] <=> (3R)-3-Hydroxydecanoyl-[acyl-carrier protein]. (3R)-3-Hydroxydecanoyl-[acyl-carrier protein] + NADP+ <=> 3-Oxodecanoyl-[acp] + NADPH (R04534, EC 1.1.1.100). Catalysed by 3-oxoacyl-[acyl-carrier protein] reductase: fabG1, fabG3, fabG7.
(15) (3R)-3-Hydroxydecanoyl-[acyl-carrier protein] <=> trans-Dec-2-enoyl-[acp]. (3R)-3-Hydroxydecanoyl-[acyl-carrier protein] <=> trans-Dec-2-enoyl-[acp] + H2O (R04535, EC 4.2.1.59). Catalysed by 3-hydroxyacyl-[acyl-carrier protein] dehydratase / trans-2-decenoyl-[acyl-carrier protein] isomerase: fabA; 3-hydroxyacyl-[acyl-carrier-protein] dehydratase: fabZ.
(16) trans-Dec-2-enoyl-[acp] <=> Decanoyl-[acp]. Decanoyl-[acp] + NAD+ <=> trans-Dec-2-enoyl-[acp] + NADH + H+ (R04961, EC 1.3.1.9). Catalysed by enoyl-[acyl-carrier protein] reductase I: fabI1, fabI3. Alternatively: Decanoyl-[acp] + NADP+ <=> trans-Dec-2-enoyl-[acp] + NADPH + H+ (R04962, EC 1.3.1.10). Catalysed by enoyl-[acyl-carrier protein] reductase I: fabI1, fabI3.
(17) Decanoyl-[acp] + Malonyl-[acyl-carrier protein] <=> 3-Oxododecanoyl-[acp]. Decanoyl-[acp] + Malonyl-[acyl-carrier protein] <=> 3-Oxododecanoyl-[acp] + CO2 + Acyl-carrier protein (R04963, EC 2.3.1.179, 2.3.1.41). Catalysed by 3-oxoacyl-[acyl-carrier-protein] synthase I: fabB; 3-oxoacyl-[acyl-carrier-protein] synthase II: fabF.
(18) 3-Oxododecanoyl-[acp] <=> (3R)-3-Hydroxydodecanoyl-[acyl-carrier protein]. (3R)-3-Hydroxydodecanoyl-[acyl-carrier protein] + NADP+ <=> 3-Oxododecanoyl-[acp] + NADPH + H+ (R04964, EC 1.1.1.100). Catalysed by 3-oxoacyl-[acyl-carrier protein] reductase: fabG1, fabG3, fabG7.
(19) (3R)-3-Hydroxydodecanoyl-[acyl-carrier protein] <=> trans-Dodec-2-enoyl-[acp]. (3R)-3-Hydroxydodecanoyl-[acyl-carrier protein] <=> trans-Dodec-2-enoyl-[acp] + H2O (R04965, EC 4.2.1.59). Catalysed by 3-hydroxyacyl-[acyl-carrier protein] dehydratase / trans-2-decenoyl-[acyl-carrier protein] isomerase: fabA; 3-hydroxyacyl-[acyl-carrier-protein] dehydratase: fabZ.
(20) trans-Dodec-2-enoyl-[acp] <=> Dodecanoyl-[acyl-carrier protein]. Dodecanoyl-[acyl-carrier protein] + NAD+ <=> trans-Dodec-2-enoyl-[acp] + NADH + H+ (R04724, EC 1.3.1.9). Catalysed by enoyl-[acyl-carrier protein] reductase I: fabI1, fabI3. Alternatively: Dodecanoyl-[acyl-carrier protein] + NADP+ <=> trans-Dodec-2-enoyl-[acp] + NADPH + H+ (R04725, EC 1.3.1.10). Catalysed by enoyl-[acyl-carrier protein] reductase I: fabI1, fabI3.
(21) Dodecanoyl-[acyl-carrier protein] + Malonyl-[acyl-carrier protein] <=> 3-Oxotetradecanoyl-[acp]. Dodecanoyl-[acyl-carrier protein] + Malonyl-[acyl-carrier protein] <=> 3-Oxotetradecanoyl-[acp] + CO2 + Acyl-carrier protein (R04726, EC 2.3.1.179, 2.3.1.41). Catalysed by 3-oxoacyl-[acyl-carrier-protein] synthase I: fabB; 3-oxoacyl-[acyl-carrier-protein] synthase II: fabF.
(22) 3-Oxotetradecanoyl-[acp] <=> (3R)-3-Hydroxytetradecanoyl-[acyl-carrier protein]. (3R)-3-Hydroxytetradecanoyl-[acyl-carrier protein] + NADP+ <=> 3-Oxotetradecanoyl-[acp] + NADPH + H+ (R04566, EC 1.1.1.100). Catalysed by 3-oxoacyl-[acyl-carrier protein] reductase: fabG1, fabG3, fabG7.
(23) (3R)-3-Hydroxytetradecanoyl-[acyl-carrier protein] <=> trans-Tetradec-2-enoyl-[acp]. (3R)-3-Hydroxytetradecanoyl-[acyl-carrier protein] <=> trans-Tetradec-2-enoyl-[acp] + H2O (R04568, EC 4.2.1.59). Catalysed by 3-hydroxyacyl-[acyl-carrier protein] dehydratase / trans-2-decenoyl-[acyl-carrier protein] isomerase: fabA; 3-hydroxyacyl-[acyl-carrier-protein] dehydratase: fabZ.
(24) trans-Tetradec-2-enoyl-[acp] <=> Tetradecanoyl-[acp]. Tetradecanoyl-[acp] + NAD+ <=> trans-Tetradec-2-enoyl-[acp] + NADH + H+ (R04966, EC 1.3.1.9). Catalysed by enoyl-[acyl-carrier protein] reductase I: fabI1, fabI3. Alternatively: Tetradecanoyl-[acp] + NADP+ <=> trans-Tetradec-2-enoyl-[acp] + NADPH + H+ (R04967, EC 1.3.1.10). Catalysed by enoyl-[acyl-carrier protein] reductase I: fabI1, fabI3.
(25) Tetradecanoyl-[acp] + Malonyl-[acyl-carrier protein] <=> 3-Oxohexadecanoyl-[acp]. Tetradecanoyl-[acp] + Malonyl-[acyl-carrier protein] <=> 3-Oxohexadecanoyl-[acp] + CO2 + Acyl-carrier protein (R04968, EC 2.3.1.179, 2.3.1.41). Catalysed by 3-oxoacyl-[acyl-carrier-protein] synthase I: fabB; 3-oxoacyl-[acyl-carrier-protein] synthase II: fabF.
(26) 3-Oxohexadecanoyl-[acp] <=> (3R)-3-Hydroxypalmitoyl-[acyl-carrier protein]. (3R)-3-Hydroxypalmitoyl-[acyl-carrier protein] + NADP+ <=> 3-Oxohexadecanoyl-[acp] + NADPH + H+ (R04543, EC 1.1.1.100). Catalysed by 3-oxoacyl-[acyl-carrier protein] reductase: fabG1, fabG3, fabG7.
(27) (3R)-3-Hydroxypalmitoyl-[acyl-carrier protein] <=> trans-Hexadec-2-enoyl-[acp]. (3R)-3-Hydroxypalmitoyl-[acyl-carrier protein] <=> trans-Hexadec-2-enoyl-[acp] + H2O (R04544, EC 4.2.1.59). Catalysed by 3-hydroxyacyl-[acyl-carrier protein] dehydratase / trans-2-decenoyl-[acyl-carrier protein] isomerase: fabA; 3-hydroxyacyl-[acyl-carrier-protein] dehydratase: fabZ.
(28) trans-Hexadec-2-enoyl-[acp] <=> Hexadecanoyl-[acp]. Hexadecanoyl-[acp] + NAD+ <=> trans-Hexadec-2-enoyl-[acp] + NADH + H+ (R04969, EC 1.3.1.9). Catalysed by enoyl-[acyl-carrier protein] reductase I: fabI1, fabI3. Alternatively: Hexadecanoyl-[acp] + NADP+ <=> trans-Hexadec-2-enoyl-[acp] + NADPH + H+ (R04970, EC 1.3.1.10). Catalysed by enoyl-[acyl-carrier protein] reductase I: fabI1, fabI3.

beta-Oxidation (module M00087, complete in this genome)
(1) Palmitoyl-CoA <=> trans-Hexadec-2-enoyl-CoA. Palmitoyl-CoA + FAD <=> trans-Hexadec-2-enoyl-CoA + FADH2 (R01279, EC 1.3.8.7, 1.3.8.8, 1.3.99.-). Catalysed by acyl-CoA dehydrogenase: acdC (BN5_1314), BN5_1826, BN5_2498; long-chain-acyl-CoA dehydrogenase: BN5_2770, BN5_3485; acyl-CoA dehydrogenase: fadE (BN5_2514).
(2) trans-Hexadec-2-enoyl-CoA <=> (S)-3-Hydroxyhexadecanoyl-CoA. (S)-3-Hydroxyhexadecanoyl-CoA <=> trans-Hexadec-2-enoyl-CoA + H2O (R04738, EC 4.2.1.17). Catalysed by 3-hydroxyacyl-CoA dehydrogenase / enoyl-CoA hydratase / 3-hydroxybutyryl-CoA epimerase: BN5_2237; 3-hydroxyacyl-CoA dehydrogenase / enoyl-CoA hydratase / 3-hydroxybutyryl-CoA epimerase / enoyl-CoA isomerase: fadB (BN5_1379).
(3) (S)-3-Hydroxyhexadecanoyl-CoA <=> 3-Oxopalmitoyl-CoA. (S)-3-Hydroxyhexadecanoyl-CoA + NAD+ <=> 3-Oxopalmitoyl-CoA + NADH + H+ (R04737, EC 1.1.1.35). Catalysed by 3-hydroxyacyl-CoA dehydrogenase / enoyl-CoA hydratase / 3-hydroxybutyryl-CoA epimerase: BN5_2237; 3-hydroxyacyl-CoA dehydrogenase / enoyl-CoA hydratase / 3-hydroxybutyryl-CoA epimerase / enoyl-CoA isomerase: fadB.
(4) 3-Oxopalmitoyl-CoA <=> Tetradecanoyl-CoA + Acetyl-CoA. Tetradecanoyl-CoA + Acetyl-CoA <=> CoA + 3-Oxopalmitoyl-CoA (R03991, EC 2.3.1.16). Catalysed by acetyl-CoA acyltransferase: fadA (BN5_1380).
(5) Tetradecanoyl-CoA <=> trans-Tetradec-2-enoyl-CoA. Tetradecanoyl-CoA + FAD <=> trans-Tetradec-2-enoyl-CoA + FADH2 (R03990, EC 1.3.8.7, 1.3.8.8, 1.3.99.-). Catalysed by acyl-CoA dehydrogenase: acdC, BN5_1826, BN5_2498; long-chain-acyl-CoA dehydrogenase: BN5_2770, BN5_3485; acyl-CoA dehydrogenase: fadE.
(6) trans-Tetradec-2-enoyl-CoA <=> (S)-3-Hydroxytetradecanoyl-CoA. (S)-3-Hydroxytetradecanoyl-CoA <=> trans-Tetradec-2-enoyl-CoA + H2O (R04740, EC 4.2.1.17). Catalysed by 3-hydroxyacyl-CoA dehydrogenase / enoyl-CoA hydratase / 3-hydroxybutyryl-CoA epimerase: BN5_2237; 3-hydroxyacyl-CoA dehydrogenase / enoyl-CoA hydratase / 3-hydroxybutyryl-CoA epimerase / enoyl-CoA isomerase: fadB.
(7) (S)-3-Hydroxytetradecanoyl-CoA <=> 3-Oxotetradecanoyl-CoA. (S)-3-Hydroxytetradecanoyl-CoA + NAD+ <=> 3-Oxotetradecanoyl-CoA + NADH (R04739, EC 1.1.1.35). Catalysed by 3-hydroxyacyl-CoA dehydrogenase / enoyl-CoA hydratase / 3-hydroxybutyryl-CoA epimerase: BN5_2237; 3-hydroxyacyl-CoA dehydrogenase / enoyl-CoA hydratase / 3-hydroxybutyryl-CoA epimerase / enoyl-CoA isomerase: fadB.
(8) 3-Oxotetradecanoyl-CoA <=> Lauroyl-CoA + Acetyl-CoA. Lauroyl-CoA + Acetyl-CoA <=> CoA + 3-Oxotetradecanoyl-CoA (R03858, EC 2.3.1.16). Catalysed by acetyl-CoA acyltransferase: fadA.
(9) Lauroyl-CoA <=> 2-trans-Dodecenoyl-CoA. Lauroyl-CoA + FAD <=> 2-trans-Dodecenoyl-CoA + FADH2 (R03857, EC 1.3.8.7, 1.3.8.8, 1.3.99.-). Catalysed by acyl-CoA dehydrogenase: acdC, BN5_1826, BN5_2498; long-chain-acyl-CoA dehydrogenase: BN5_2770, BN5_3485; acyl-CoA dehydrogenase: fadE.
(10) 2-trans-Dodecenoyl-CoA <=> (S)-3-Hydroxydodecanoyl-CoA. (S)-3-Hydroxydodecanoyl-CoA <=> 2-trans-Dodecenoyl-CoA + H2O (R04170, EC 4.2.1.17). Catalysed by 3-hydroxyacyl-CoA dehydrogenase / enoyl-CoA hydratase / 3-hydroxybutyryl-CoA epimerase: BN5_2237; 3-hydroxyacyl-CoA dehydrogenase / enoyl-CoA hydratase / 3-hydroxybutyryl-CoA epimerase / enoyl-CoA isomerase: fadB.
(11) (S)-3-Hydroxydodecanoyl-CoA <=> 3-Oxododecanoyl-CoA. (S)-3-Hydroxydodecanoyl-CoA + NAD+ <=> 3-Oxododecanoyl-CoA + NADH + H+ (R04741, EC 1.1.1.35). Catalysed by 3-hydroxyacyl-CoA dehydrogenase / enoyl-CoA hydratase / 3-hydroxybutyryl-CoA epimerase: BN5_2237; 3-hydroxyacyl-CoA dehydrogenase / enoyl-CoA hydratase / 3-hydroxybutyryl-CoA epimerase / enoyl-CoA isomerase: fadB.
(12) 3-Oxododecanoyl-CoA <=> Decanoyl-CoA + Acetyl-CoA. Decanoyl-CoA + Acetyl-CoA <=> CoA + 3-Oxododecanoyl-CoA (R04742, EC 2.3.1.16). Catalysed by acetyl-CoA acyltransferase: fadA.
(13) Decanoyl-CoA <=> trans-Dec-2-enoyl-CoA. Decanoyl-CoA + FAD <=> trans-Dec-2-enoyl-CoA + FADH2 (R04754, EC 1.3.8.7, 1.3.8.8, 1.3.99.-). Catalysed by acyl-CoA dehydrogenase: acdC, BN5_1826, BN5_2498; long-chain-acyl-CoA dehydrogenase: BN5_2770, BN5_3485; acyl-CoA dehydrogenase: fadE.
(14) trans-Dec-2-enoyl-CoA <=> (S)-Hydroxydecanoyl-CoA. (S)-Hydroxydecanoyl-CoA <=> trans-Dec-2-enoyl-CoA + H2O (R04744, EC 4.2.1.17). Catalysed by 3-hydroxyacyl-CoA dehydrogenase / enoyl-CoA hydratase / 3-hydroxybutyryl-CoA epimerase: BN5_2237; 3-hydroxyacyl-CoA dehydrogenase / enoyl-CoA hydratase / 3-hydroxybutyryl-CoA epimerase / enoyl-CoA isomerase: fadB.
(15) (S)-Hydroxydecanoyl-CoA <=> 3-Oxodecanoyl-CoA. Reaction R04743. No gene is listed for this step.
(16) 3-Oxodecanoyl-CoA <=> Octanoyl-CoA + Acetyl-CoA. Octanoyl-CoA + Acetyl-CoA <=> CoA + 3-Oxodecanoyl-CoA (R03778, EC 2.3.1.16). Catalysed by acetyl-CoA acyltransferase: fadA.
(17) Octanoyl-CoA <=> trans-Oct-2-enoyl-CoA. Octanoyl-CoA + FAD <=> trans-Oct-2-enoyl-CoA + FADH2 (R03777, EC 1.3.8.7, 1.3.8.8, 1.3.99.-). Catalysed by acyl-CoA dehydrogenase: acdC, BN5_1826, BN5_2498; long-chain-acyl-CoA dehydrogenase: BN5_2770, BN5_3485; acyl-CoA dehydrogenase: fadE.
(18) trans-Oct-2-enoyl-CoA <=> (S)-3-Hydroxyoctanoyl-CoA. (S)-3-Hydroxyoctanoyl-CoA <=> trans-Oct-2-enoyl-CoA + H2O (R04746, EC 4.2.1.17). Catalysed by 3-hydroxyacyl-CoA dehydrogenase / enoyl-CoA hydratase / 3-hydroxybutyryl-CoA epimerase: BN5_2237; 3-hydroxyacyl-CoA dehydrogenase / enoyl-CoA hydratase / 3-hydroxybutyryl-CoA epimerase / enoyl-CoA isomerase: fadB.
(19) (S)-3-Hydroxyoctanoyl-CoA <=> 3-Oxooctanoyl-CoA. (S)-3-Hydroxyoctanoyl-CoA + NAD+ <=> 3-Oxooctanoyl-CoA + NADH + H+ (R04745, EC 1.1.1.35). Catalysed by 3-hydroxyacyl-CoA dehydrogenase / enoyl-CoA hydratase / 3-hydroxybutyryl-CoA epimerase: BN5_2237; 3-hydroxyacyl-CoA dehydrogenase / enoyl-CoA hydratase / 3-hydroxybutyryl-CoA epimerase / enoyl-CoA isomerase: fadB.
(20) 3-Oxooctanoyl-CoA <=> Hexanoyl-CoA + Acetyl-CoA. Hexanoyl-CoA + Acetyl-CoA <=> CoA + 3-Oxooctanoyl-CoA (R04747, EC 2.3.1.16). Catalysed by acetyl-CoA acyltransferase: fadA.
(21) Hexanoyl-CoA <=> trans-Hex-2-enoyl-CoA. Hexanoyl-CoA + FAD <=> trans-Hex-2-enoyl-CoA + FADH2 (R04751, EC 1.3.8.7, 1.3.8.8, 1.3.99.-). Catalysed by acyl-CoA dehydrogenase: acdC, BN5_1826, BN5_2498; long-chain-acyl-CoA dehydrogenase: BN5_2770, BN5_3485; acyl-CoA dehydrogenase: fadE.
(22) trans-Hex-2-enoyl-CoA <=> (S)-Hydroxyhexanoyl-CoA. (S)-Hydroxyhexanoyl-CoA <=> trans-Hex-2-enoyl-CoA + H2O (R04749, EC 4.2.1.17). Catalysed by 3-hydroxyacyl-CoA dehydrogenase / enoyl-CoA hydratase / 3-hydroxybutyryl-CoA epimerase: BN5_2237; 3-hydroxyacyl-CoA dehydrogenase / enoyl-CoA hydratase / 3-hydroxybutyryl-CoA epimerase / enoyl-CoA isomerase: fadB.
(23) (S)-Hydroxyhexanoyl-CoA <=> 3-Oxohexanoyl-CoA. (S)-Hydroxyhexanoyl-CoA + NAD+ <=> 3-Oxohexanoyl-CoA + NADH + H+ (R04748, EC 1.1.1.35). Catalysed by 3-hydroxyacyl-CoA dehydrogenase / enoyl-CoA hydratase / 3-hydroxybutyryl-CoA epimerase: BN5_2237; 3-hydroxyacyl-CoA dehydrogenase / enoyl-CoA hydratase / 3-hydroxybutyryl-CoA epimerase / enoyl-CoA isomerase: fadB.
(24) 3-Oxohexanoyl-CoA <=> Butanoyl-CoA + Acetyl-CoA. Acetyl-CoA + Butanoyl-CoA <=> CoA + 3-Oxohexanoyl-CoA (R01177, EC 2.3.1.16, 2.3.1.9). Catalysed by acetyl-CoA C-acetyltransferase: BN5_0876, atoB1 (BN5_2238), atoB3 (BN5_2262), atoB5 (BN5_3309), phaA3 (BN5_4104); acetyl-CoA acyltransferase: fadA.
(25) Butanoyl-CoA <=> Crotonoyl-CoA. Butanoyl-CoA + FAD <=> FADH2 + Crotonoyl-CoA (R01175, EC 1.3.8.7, 1.3.99.-). Catalysed by acyl-CoA dehydrogenase: acdC, BN5_1826, BN5_2498; acyl-CoA dehydrogenase: fadE.
(26) Crotonoyl-CoA <=> (S)-3-Hydroxybutanoyl-CoA. (S)-3-Hydroxybutanoyl-CoA <=> Crotonoyl-CoA + H2O (R03026, EC 4.2.1.17). Catalysed by 3-hydroxyacyl-CoA dehydrogenase / enoyl-CoA hydratase / 3-hydroxybutyryl-CoA epimerase: BN5_2237; 3-hydroxyacyl-CoA dehydrogenase / enoyl-CoA hydratase / 3-hydroxybutyryl-CoA epimerase / enoyl-CoA isomerase: fadB.
(27) (S)-3-Hydroxybutanoyl-CoA <=> Acetoacetyl-CoA. (S)-3-Hydroxybutanoyl-CoA + NAD+ <=> Acetoacetyl-CoA + NADH + H+ (R01975, EC 1.1.1.35). Catalysed by 3-hydroxyacyl-CoA dehydrogenase / enoyl-CoA hydratase / 3-hydroxybutyryl-CoA epimerase: BN5_2237; 3-hydroxyacyl-CoA dehydrogenase / enoyl-CoA hydratase / 3-hydroxybutyryl-CoA epimerase / enoyl-CoA isomerase: fadB.
(28) Acetoacetyl-CoA <=> Acetyl-CoA. 2 Acetyl-CoA <=> CoA + Acetoacetyl-CoA (R00238, EC 2.3.1.16, 2.3.1.9). Catalysed by acetyl-CoA C-acetyltransferase: BN5_0876, atoB1, atoB3, atoB5, phaA3; acetyl-CoA acyltransferase: fadA.

De novo purine biosynthesis, PRPP + glutamine => IMP (module M00048, complete in this genome)
(1) 5-Phospho-alpha-D-ribose 1-diphosphate + L-Glutamine <=> 5-Phosphoribosylamine. 5-Phosphoribosylamine + Diphosphate + L-Glutamate <=> L-Glutamine + 5-Phospho-alpha-D-ribose 1-diphosphate + H2O (R01072, EC 2.4.2.14). Catalysed by amidophosphoribosyltransferase: purF (BN5_2376).
(2) 5-Phosphoribosylamine <=> 5'-Phosphoribosylglycinamide. ATP + 5-Phosphoribosylamine + Glycine <=> ADP + Orthophosphate + 5'-Phosphoribosylglycinamide (R04144, EC 6.3.4.13). Catalysed by phosphoribosylamine---glycine ligase: purD (BN5_0598).
(3) 5'-Phosphoribosylglycinamide <=> 5'-Phosphoribosyl-N-formylglycinamide. 10-Formyltetrahydrofolate + 5'-Phosphoribosylglycinamide <=> Tetrahydrofolate + 5'-Phosphoribosyl-N-formylglycinamide (R04325, EC 2.1.2.2). Catalysed by phosphoribosylglycinamide formyltransferase 1: purN (BN5_2793). Alternatively: Formate + ATP + 5'-Phosphoribosylglycinamide <=> ADP + Orthophosphate + 5'-Phosphoribosyl-N-formylglycinamide (R06974, EC 6.3.1.21). Catalysed by phosphoribosylglycinamide formyltransferase 2: purT (BN5_1068).
(4) 5'-Phosphoribosyl-N-formylglycinamide <=> 2-(Formamido)-N1-(5'-phosphoribosyl)acetamidine. ATP + 5'-Phosphoribosyl-N-formylglycinamide + L-Glutamine + H2O <=> ADP + Orthophosphate + 2-(Formamido)-N1-(5'-phosphoribosyl)acetamidine + L-Glutamate (R04463, EC 6.3.5.3). Catalysed by phosphoribosylformylglycinamidine synthase: purL (BN5_1060).
(5) 2-(Formamido)-N1-(5'-phosphoribosyl)acetamidine <=> Aminoimidazole ribotide. ATP + 2-(Formamido)-N1-(5'-phosphoribosyl)acetamidine <=> ADP + Orthophosphate + Aminoimidazole ribotide (R04208, EC 6.3.3.1). Catalysed by phosphoribosylformylglycinamidine cyclo-ligase: purM (BN5_2792).
(6) Aminoimidazole ribotide <=> 5-Carboxyamino-1-(5-phospho-D-ribosyl)imidazole. ATP + Aminoimidazole ribotide + HCO3- <=> ADP + Orthophosphate + 5-Carboxyamino-1-(5-phospho-D-ribosyl)imidazole (R07404, EC 6.3.4.18). Catalysed by 5-(carboxyamino)imidazole ribonucleotide synthase: purK (BN5_0064).
(7) 5-Carboxyamino-1-(5-phospho-D-ribosyl)imidazole <=> 1-(5-Phospho-D-ribosyl)-5-amino-4-imidazolecarboxylate (R07405, EC 5.4.99.18). Catalysed by 5-(carboxyamino)imidazole ribonucleotide mutase: purE (BN5_0065).
(8) 1-(5-Phospho-D-ribosyl)-5-amino-4-imidazolecarboxylate <=> 1-(5'-Phosphoribosyl)-5-amino-4-(N-succinocarboxamide)-imidazole. ATP + 1-(5-Phospho-D-ribosyl)-5-amino-4-imidazolecarboxylate + L-Aspartate <=> ADP + Orthophosphate + 1-(5'-Phosphoribosyl)-5-amino-4-(N-succinocarboxamide)-imidazole (R04591, EC 6.3.2.6). Catalysed by phosphoribosylaminoimidazole-succinocarboxamide synthase: purC (BN5_2716).
(9) 1-(5'-Phosphoribosyl)-5-amino-4-(N-succinocarboxamide)-imidazole <=> 1-(5'-Phosphoribosyl)-5-amino-4-imidazolecarboxamide. 1-(5'-Phosphoribosyl)-5-amino-4-(N-succinocarboxamide)-imidazole <=> Fumarate + 1-(5'-Phosphoribosyl)-5-amino-4-imidazolecarboxamide (R04559, EC 4.3.2.2). Catalysed by adenylosuccinate lyase: purB (BN5_1858).
(10) 1-(5'-Phosphoribosyl)-5-amino-4-imidazolecarboxamide <=> 1-(5'-Phosphoribosyl)-5-formamido-4-imidazolecarboxamide. 10-Formyltetrahydrofolate + 1-(5'-Phosphoribosyl)-5-amino-4-imidazolecarboxamide <=> Tetrahydrofolate + 1-(5'-Phosphoribosyl)-5-formamido-4-imidazolecarboxamide (R04560, EC 2.1.2.3). Catalysed by phosphoribosylaminoimidazolecarboxamide formyltransferase / IMP cyclohydrolase: purH (BN5_0599).
(11) 1-(5'-Phosphoribosyl)-5-formamido-4-imidazolecarboxamide <=> IMP. IMP + H2O <=> 1-(5'-Phosphoribosyl)-5-formamido-4-imidazolecarboxamide (R01127, EC 3.5.4.10). Catalysed by phosphoribosylaminoimidazolecarboxamide formyltransferase / IMP cyclohydrolase: purH.

Citrate cycle (TCA cycle, Krebs cycle) (module M00009, complete in this genome)
(1) Acetyl-CoA + Oxaloacetate <=> Citrate. Citrate + CoA <=> Acetyl-CoA + H2O + Oxaloacetate (R00351, EC 2.3.3.1, 2.3.3.5). Catalysed by citrate synthase: gltA (BN5_2182); 2-methylcitrate synthase: prpC (BN5_2138).
(2) Citrate <=> Isocitrate. Citrate <=> cis-Aconitate + H2O (R01325, EC 4.2.1.3). Catalysed by aconitate hydratase 2 / 2-methylisocitrate dehydratase: acnB (BN5_1757); aconitate hydratase A / 2-methylisocitrate dehydratase: acnA (BN5_2542). Then: Isocitrate <=> cis-Aconitate + H2O (R01900, EC 4.2.1.3). Catalysed by aconitate hydratase 2 / 2-methylisocitrate dehydratase: acnB; aconitate hydratase A / 2-methylisocitrate dehydratase: acnA. Alternatively: Citrate <=> Isocitrate (R01324, EC 4.2.1.3). Catalysed by aconitate hydratase 2 / 2-methylisocitrate dehydratase: acnB; aconitate hydratase A / 2-methylisocitrate dehydratase: acnA.
(3) Isocitrate <=> 2-Oxoglutarate. Isocitrate + NADP+ <=> Oxalosuccinate + NADPH + H+ (R01899, EC 1.1.1.42). Catalysed by isocitrate dehydrogenase: icd (BN5_1863), icdA (BN5_1864). Then: Oxalosuccinate <=> 2-Oxoglutarate + CO2 (R00268, EC 1.1.1.42). Catalysed by isocitrate dehydrogenase: icd, icdA. Alternatively: Isocitrate + NADP+ <=> 2-Oxoglutarate + CO2 + NADPH + H+ (R00267, EC 1.1.1.42). Catalysed by isocitrate dehydrogenase: icd, icdA.
(4) 2-Oxoglutarate + Enzyme N6-(lipoyl)lysine => [Dihydrolipoyllysine-residue succinyltransferase] S-succinyldihydrolipoyllysine. 2-Oxoglutarate + Thiamin diphosphate <=> 3-Carboxy-1-hydroxypropyl-ThPP + CO2 (R00621, EC 1.2.4.2). Catalysed by 2-oxoglutarate dehydrogenase E1 component: sucA (BN5_2177). Then: 3-Carboxy-1-hydroxypropyl-ThPP + Enzyme N6-(lipoyl)lysine <=> [Dihydrolipoyllysine-residue succinyltransferase] S-succinyldihydrolipoyllysine + Thiamin diphosphate (R03316, EC 1.2.4.2). Catalysed by 2-oxoglutarate dehydrogenase E1 component: sucA. Alternatively: 2-Oxoglutarate + Enzyme N6-(lipoyl)lysine <=> [Dihydrolipoyllysine-residue succinyltransferase] S-succinyldihydrolipoyllysine + CO2 (R01700, EC 1.2.4.2). Catalysed by 2-oxoglutarate dehydrogenase E1 component: sucA.
(5) [Dihydrolipoyllysine-residue succinyltransferase] S-succinyldihydrolipoyllysine => Succinyl-CoA + Enzyme N6-(dihydrolipoyl)lysine. Succinyl-CoA + Enzyme N6-(dihydrolipoyl)lysine <=> CoA + [Dihydrolipoyllysine-residue succinyltransferase] S-succinyldihydrolipoyllysine (R02570, EC 2.3.1.61). Catalysed by 2-oxoglutarate dehydrogenase E2 component (dihydrolipoamide succinyltransferase): sucB (BN5_2176).
(6) Enzyme N6-(dihydrolipoyl)lysine <=> Enzyme N6-(lipoyl)lysine. Enzyme N6-(dihydrolipoyl)lysine + NAD+ <=> Enzyme N6-(lipoyl)lysine + NADH + H+ (R07618, EC 1.8.1.4). Catalysed by dihydrolipoyl dehydrogenase: lpdA (BN5_2175).
(7) Succinyl-CoA <=> Succinate. ATP + Succinate + CoA <=> ADP + Orthophosphate + Succinyl-CoA (R00405, EC 6.2.1.5). Catalysed by succinyl-CoA synthetase alpha subunit: sucD (BN5_2173); succinyl-CoA synthetase beta subunit: sucC (BN5_2174).
(8) Succinate <=> Fumarate. Quinone + Succinate <=> Hydroquinone + Fumarate (R02164, EC 1.3.5.1). Catalysed by succinate dehydrogenase flavoprotein subunit: sdhA (BN5_2179); succinate dehydrogenase iron-sulfur subunit: sdhB (BN5_2178); succinate dehydrogenase cytochrome b subunit: sdhC (BN5_2181), BN5_4448; succinate dehydrogenase membrane anchor subunit: sdhD (BN5_2180).
(9) Fumarate <=> (S)-Malate. (S)-Malate <=> Fumarate + H2O (R01082, EC 4.2.1.2). Catalysed by fumarate hydratase, class I: fumB (BN5_1202); fumarate hydratase, class II: fumC (BN5_1524).
(10) (S)-Malate <=> Oxaloacetate. (S)-Malate + Quinone <=> Oxaloacetate + Hydroquinone (R00361, EC 1.1.5.4). Catalysed by malate dehydrogenase (quinone): mqoA (BN5_0860), mqoB (BN5_1358).

Heme biosynthesis, plants and bacteria, glutamate => heme (module M00121, complete in this genome)
(1) L-Glutamate <=> L-Glutamyl-tRNA(Glu). tRNA(Glu) + L-Glutamate + ATP <=> L-Glutamyl-tRNA(Glu) + Diphosphate + AMP (R05578, EC 6.1.1.17). Catalysed by glutamyl-tRNA synthetase: gltX (BN5_1714).
(2) L-Glutamyl-tRNA(Glu) <=> (S)-4-Amino-5-oxopentanoate. L-Glutamyl-tRNA(Glu) + NADPH + H+ <=> (S)-4-Amino-5-oxopentanoate + tRNA(Glu) + NADP+ (R04109, EC 1.2.1.70). Catalysed by glutamyl-tRNA reductase: hemA (BN5_3365).
(3) (S)-4-Amino-5-oxopentanoate <=> 5-Aminolevulinate. 5-Aminolevulinate <=> (S)-4-Amino-5-oxopentanoate (R02272, EC 5.4.3.8). Catalysed by glutamate-1-semialdehyde 2,1-aminomutase: BN5_0751, hemL (BN5_4338).
(4) 5-Aminolevulinate <=> Porphobilinogen. 2 5-Aminolevulinate <=> Porphobilinogen + 2 H2O (R00036, EC 4.2.1.24). Catalysed by porphobilinogen synthase: hemB (BN5_0222).
(5) Porphobilinogen <=> Hydroxymethylbilane. 4 Porphobilinogen + H2O <=> Hydroxymethylbilane + 4 Ammonia (R00084, EC 2.5.1.61). Catalysed by hydroxymethylbilane synthase: hemC (BN5_0202).
(6) Hydroxymethylbilane <=> Uroporphyrinogen III. Hydroxymethylbilane <=> Uroporphyrinogen III + H2O (R03165, EC 4.2.1.75). Catalysed by uroporphyrinogen-III synthase: hemD1 (BN5_0203).
(7) Uroporphyrinogen III <=> Coproporphyrinogen III. Uroporphyrinogen III <=> Coproporphyrinogen III + 4 CO2 (R03197, EC 4.1.1.37). Catalysed by uroporphyrinogen decarboxylase: hemE (BN5_0443).
(8) Coproporphyrinogen III <=> Protoporphyrinogen IX. Coproporphyrinogen III + Oxygen <=> Protoporphyrinogen IX + 2 CO2 + 2 H2O (R03220, EC 1.3.3.3). Catalysed by coproporphyrinogen III oxidase: hemF (BN5_0032). Alternatively: Coproporphyrinogen III + 2 S-Adenosyl-L-methionine <=> Protoporphyrinogen IX + 2 CO2 + 2 L-Methionine + 2 5'-Deoxyadenosine (R06895, EC 1.3.98.3). Catalysed by oxygen-independent coproporphyrinogen III oxidase: hemN (BN5_2454).
(9) Protoporphyrinogen IX <=> Protoporphyrin. Protoporphyrinogen IX + 3 Acceptor <=> Protoporphyrin + 3 Reduced acceptor (R12605, EC 1.3.99.-). Catalysed by protoporphyrinogen IX oxidase: BN5_3733.
(10) Protoporphyrin <=> Heme. Protoporphyrin + Fe2+ <=> Heme + 2 H+ (R00310, EC 4.98.1.1). Catalysed by protoporphyrin/coproporphyrin ferrochelatase: hemH (BN5_3346).

Lysine biosynthesis, succinyl-DAP pathway, aspartate => lysine (module M00016, complete in this genome)
(1) L-Aspartate <=> 4-Phospho-L-aspartate. ATP + L-Aspartate <=> ADP + 4-Phospho-L-aspartate (R00480, EC 2.7.2.4). Catalysed by aspartate kinase: BN5_1499.
(2) 4-Phospho-L-aspartate <=> L-Aspartate 4-semialdehyde. L-Aspartate 4-semialdehyde + Orthophosphate + NADP+ <=> 4-Phospho-L-aspartate + NADPH + H+ (R02291, EC 1.2.1.11). Catalysed by aspartate-semialdehyde dehydrogenase: asd3 (BN5_2385).
(3) L-Aspartate 4-semialdehyde <=> (2S,4S)-4-Hydroxy-2,3,4,5-tetrahydrodipicolinate. L-Aspartate 4-semialdehyde + Pyruvate <=> (2S,4S)-4-Hydroxy-2,3,4,5-tetrahydrodipicolinate + H2O (R10147, EC 4.3.3.7). Catalysed by 4-hydroxy-tetrahydrodipicolinate synthase: dapA1 (BN5_1907), dapA3 (BN5_2718).
(4) (2S,4S)-4-Hydroxy-2,3,4,5-tetrahydrodipicolinate <=> 2,3,4,5-Tetrahydrodipicolinate. 2,3,4,5-Tetrahydrodipicolinate + NAD+ + H2O <=> (2S,4S)-4-Hydroxy-2,3,4,5-tetrahydrodipicolinate + NADH + H+ (R04198, EC 1.17.1.8). Catalysed by 4-hydroxy-tetrahydrodipicolinate reductase: dapB (BN5_0912). Alternatively: 2,3,4,5-Tetrahydrodipicolinate + NADP+ + H2O <=> (2S,4S)-4-Hydroxy-2,3,4,5-tetrahydrodipicolinate + NADPH + H+ (R04199, EC 1.17.1.8). Catalysed by 4-hydroxy-tetrahydrodipicolinate reductase: dapB.
(5) 2,3,4,5-Tetrahydrodipicolinate <=> N-Succinyl-2-L-amino-6-oxoheptanedioate. Succinyl-CoA + 2,3,4,5-Tetrahydrodipicolinate + H2O <=> CoA + N-Succinyl-2-L-amino-6-oxoheptanedioate (R04365, EC 2.3.1.117). Catalysed by 2,3,4,5-tetrahydropyridine-2,6-dicarboxylate N-succinyltransferase: dapD (BN5_2839).
(6) N-Succinyl-2-L-amino-6-oxoheptanedioate <=> N-Succinyl-LL-2,6-diaminoheptanedioate. N-Succinyl-LL-2,6-diaminoheptanedioate + 2-Oxoglutarate <=> N-Succinyl-2-L-amino-6-oxoheptanedioate + L-Glutamate (R04475, EC 2.6.1.17). Catalysed by N-succinyldiaminopimelate aminotransferase: dapC (BN5_2837).
(7) N-Succinyl-LL-2,6-diaminoheptanedioate <=> LL-2,6-Diaminoheptanedioate. N-Succinyl-LL-2,6-diaminoheptanedioate + H2O <=> Succinate + LL-2,6-Diaminoheptanedioate (R02734, EC 3.5.1.18). Catalysed by succinyl-diaminopimelate desuccinylase: dapE (BN5_2845).
(8) LL-2,6-Diaminoheptanedioate <=> meso-2,6-Diaminoheptanedioate (R02735, EC 5.1.1.7). Catalysed by diaminopimelate epimerase: dapF (BN5_0187).
(9) meso-2,6-Diaminoheptanedioate <=> L-Lysine. meso-2,6-Diaminoheptanedioate <=> L-Lysine + CO2 (R00451, EC 4.1.1.20). Catalysed by diaminopimelate decarboxylase: lysA (BN5_0188).
